A KEGG organism pathway
Organism: Salmonella enterica subsp. enterica serovar Newport SL254 (Prokaryotes > Bacteria > Enterobacteria > Salmonella)
The steps and any description are KEGG's general ones. This genome's genes are matched to them by orthology.

Genes:
ppiA (SNSL254_A3742): peptidyl-prolyl cis-trans isomerase [K03767; EC 5.2.1.8]

The pathway described above: Viral life cycle - HIV-1 - Salmonella enterica subsp. enterica serovar Newport SL254
KEGG pathway see03250
Class: Genetic Information Processing > Information processing in viruses
